iAF692-pyruvate (desmondlun/MOST): Transport, extracellular
Organism: an organism or community that the file does not name
25 reactions.
The model file names no subsystems; reactions are grouped by the subsystem or pathway that their identifiers have in BiGG, VMH, KEGG or MetaCyc, so a group may be only a fragment of its pathway.

reaction | equation | compartment | EC | gene rule | PMID
GLYCt: glycerol transport via channel | Glycerol [cytosol] ⇌ Glycerol [extracellular] | several | - | - | -
GCALDt: Glycoaldehydye reversible transport | Glycolaldehyde [extracellular] ⇌ Glycolaldehyde [cytosol] | several | - | - | -
Kt2: potassium transport in via proton symport | H+ [extracellular] + potassium [extracellular] → H+ [cytosol] + potassium [cytosol] | several | - | - | -
Kt2r: potassium reversible transport via proton symport | H+ [extracellular] + potassium [extracellular] ⇌ H+ [cytosol] + potassium [cytosol] | several | - | - | -
COt: CO transporter via diffusion | Carbon monoxide [cytosol] ⇌ Carbon monoxide [extracellular] | several | - | - | -
CO2t: CO2 transporter via diffusion | CO2 [extracellular] ⇌ CO2 [cytosol] | several | - | - | -
Coabc: Cobalt transport via ABC system | ATP [cytosol] + H2O [cytosol] + Co2+ [extracellular] → ADP [cytosol] + Co2+ [cytosol] + H+ [cytosol] + Phosphate [cytosol] | several | - | - | -
PYRt2: pyruvate transport in via proton symport | H+ [extracellular] + Pyruvate [extracellular] → H+ [cytosol] + Pyruvate [cytosol] | several | - | - | -
PNTOt2: Pantothenate reversible transport via proton symport | H+ [extracellular] + R -Pantothenate [extracellular] ⇌ H+ [cytosol] + R -Pantothenate [cytosol] | several | - | - | -
H2Ot: H2O transport via diffusion | H2O [extracellular] ⇌ H2O [cytosol] | several | - | - | -
MEOHt2: Methanol diffusion | Methanol [extracellular] ⇌ Methanol [cytosol] | several | - | - | -
ACt2r: acetate reversible transport via proton symport | Acetate [extracellular] + H+ [extracellular] ⇌ Acetate [cytosol] + H+ [cytosol] | several | - | - | -
ALAt4r: Alanine-Sodium symporter | L-Alanine [extracellular] + Sodium [extracellular] ⇌ L-Alanine [cytosol] + Sodium [cytosol] | several | - | - | -
H2St: h2s transport diffusion | Hydrogen sulfide [extracellular] ⇌ Hydrogen sulfide [cytosol] | several | - | - | -
HKt: H+/K+ gastric/non-gastric P-ATPase and ABC ATPase | ATP [cytosol] + H2O [cytosol] + potassium [extracellular] → ADP [cytosol] + potassium [cytosol] + Phosphate [cytosol] + H+ [extracellular] | several | 3.6.3.10, 3.6.3.12 | - | -
GLYALDt: Glyceraldehyde facilitated diffusion | D-Glyceraldehyde [extracellular] ⇌ D-Glyceraldehyde [cytosol] | several | - | - | -
NACUP: Nicotinic acid uptake | Nicotinate [extracellular] → Nicotinate [cytosol] | several | - | - | -
UREAt: Urea transport via facilitate diffusion | Urea [extracellular] ⇌ Urea [cytosol] | several | - | - | -
PROt2: L-proline transport in via proton symport | H+ [extracellular] + L-Proline [extracellular] → H+ [cytosol] + L-Proline [cytosol] | several | - | - | -
NH4t: ammonia reversible transport | Ammonium [extracellular] ⇌ Ammonium [cytosol] | several | - | - | -
BTNt2i: Biotin uptake | Biotin [extracellular] + H+ [extracellular] → Biotin [cytosol] + H+ [cytosol] | several | - | - | -
GLYt4r: glycine reversible transport via sodium symport | Glycine [extracellular] + Sodium [extracellular] ⇌ Glycine [cytosol] + Sodium [cytosol] | several | - | - | -
CYSt2r: L-cysteine reversible transport via proton symport | L-Cysteine [extracellular] + H+ [extracellular] ⇌ L-Cysteine [cytosol] + H+ [cytosol] | several | - | - | -
CBL1abc: Cob 1 alamin transport via ABC system | ATP [cytosol] + H2O [cytosol] + Cob I alamin [extracellular] → ADP [cytosol] + Cob I alamin [cytosol] + H+ [cytosol] + Phosphate [cytosol] | several | 3.6.3.33 | - | -
NAt3_1: sodium proton antiporter H:NA is 1:1 | Sodium [cytosol] + H+ [extracellular] ⇌ H+ [cytosol] + Sodium [extracellular] | several | - | - | -